One subsystem of Path2Models BMID000000140750, a genome-scale metabolic model of Methanosalsum zhilinae (strain DSM 4017 / NBRC 107636 / OCM 62 / WeN5): 2 reactions and 5 genes.
The model assigns no subsystems; reactions are grouped by the KEGG pathway of their KEGG reaction, so a group may be only a fragment of its pathway. Arrows are two-way because the pipeline did not curate directions.

reaction | equation | compartment | EC | gene rule | PMID
4-aminobutanal:NAD+ 1-oxidoreductase | H2O + 4-ammoniobutanal + NAD(+) <-> 2 H(+) + NADH(2-) + 4-aminobutanoate | intracellular | 1.2.1.-, 1.2.1.19, 1.2.1.3 | MZHIL_RS01875 [Mzhil_0364] | -
5,6-Dihydrouracil amidohydrolase | H2O + 5,6-dihydrouracil <-> H(+) + N-carbamoyl-beta-alaninate | intracellular | 3.5.2.2 | MetaCyc_GHPZ_475_MONOMER or MetaCyc_GHPZ_479_MONOMER or MetaCyc_GHPZ_1856_MONOMER or MetaCyc_GHPZ_2010_MONOMER | -

Subsystem: beta-Alanine metabolism